Steroid degradation in Rhodopseudomonas palustris (strain DX-1)
Subsystem of Path2Models BMID000000141678, a genome-scale metabolic model of Rhodopseudomonas palustris (strain DX-1). It holds 6 reactions and 1 gene.
The model assigns no subsystems; reactions are grouped by the KEGG pathway of their KEGG reaction, so a group may be only a fragment of its pathway. Arrows are two-way because the pipeline did not curate directions.

1. 4,5:9,10-diseco-3-hydroxy-5,9,17-trioxoandrosta-1(10),2-diene-4-oate hydrolase ( (2Z,4Z)-2-hydroxyhexa-2,4-dienoate-forming), EC 3.7.1.17
   H2O + 3-Hydroxy-5,9,17-trioxo-4,5:9,10-disecoandrosta-1(10),2-dien-4-oate <=> H(+) + 2-Hydroxy-cis-hex-2,4-dienoate + 9,17-dioxo-1,2,3,4,10,19-hexanorandrostan-5-oate  (intracellular)
   KEGG R09883

2. 3,4-Dihydroxy-9,10-secoandrosta-1,3,5(10)-triene-9,17-dione:oxygen 4,5-oxidoreductase (decyclizing), EC 1.13.11.25
   H(+) + 3-Hydroxy-5,9,17-trioxo-4,5:9,10-disecoandrosta-1(10),2-dien-4-oate <=> 3,4-dihydroxy-9,10-secoandrosta-1,3,5(10)-triene-9,17-dione + dioxygen  (intracellular)
   KEGG R04597

3. 3-hydroxy-9,10-secoandrosta-1,3,5(10)-triene-9,17-dione,FMNH2:oxygen oxidoreductase, EC 1.14.14.12
   H(+) + H2O + 3,4-dihydroxy-9,10-secoandrosta-1,3,5(10)-triene-9,17-dione + flavin mononucleotide <=> FMNH2 + dioxygen + 3-hydroxy-9,10-secoandrosta-1,3,5(10)-triene-9,17-dione  (intracellular)
   KEGG R09819

4. R09885
   3-hydroxy-9,10-secoandrosta-1,3,5(10)-triene-9,17-dione <=> 9alpha-hydroxyandrosta-1,4-diene-3,17-dione  (intracellular)
   KEGG R09885

5. androsta-1,4-diene-3,17-dione,NADH:oxygen oxidoreductase (9alpha-hydroxylating), EC 1.14.13.142
   H2O + 9alpha-hydroxyandrosta-1,4-diene-3,17-dione + NAD(+) <=> H(+) + NADH(2-) + androsta-1,4-diene-3,17-dione + dioxygen  (intracellular)
   Genes: MetaCyc_GHQR_1595_MONOMER
   KEGG R09860

6. androstenedione:acceptor Delta1-oxidoreductase, EC 1.3.99.4
   androstenedione + an oxidized electron acceptor <=> AH2 + androsta-1,4-diene-3,17-dione  (intracellular)
   KEGG R09884